AGORA2 Acinetobacter baumannii NIPH 1734: Inositol phosphate metabolism
Organism: Acinetobacter baumannii NIPH 1734
3 reactions and 1 gene.

1. Myo-Inositol 1-Phosphatase, EC 3.1.3.25
   H2O + 1D-myo-inositol 1-phosphate(2-) => myo-inositol + phosphate  (cytosol)
   Genes: F976_RS06365

2. Myo-Inositol 3-Phosphatase, EC 3.1.3.25
   H2O + 1D-myo-inositol 3-phosphate(2-) => myo-inositol + phosphate  (cytosol)
   Genes: F976_RS06365

3. Myo-Inositol 4-Phosphatase, EC 3.1.3.25
   H2O + 1D-myo-inositol 4-phosphate(2-) => myo-inositol + phosphate  (cytosol)
   Genes: F976_RS06365